L_salivarius (behzadk/ParaGEM): Cysteine Metabolism
Organism: an organism or community that the file does not name
12 reactions and 10 genes.
The model file names no subsystems; reactions are grouped by the subsystem or pathway that their identifiers have in BiGG, VMH, KEGG or MetaCyc, so a group may be only a fragment of its pathway.

1. Alanyl aminopeptidase (cys-gly) (AMPTASECG), EC 3.4.13.18
   Cys-Gly + H2O -> L-Cysteine + Glycine  (cytosol)
   Genes: KRM68007_1 or KRM70839_1

2. Cysteine synthase  Thiosulfate (AHSERL4), EC 2.5.1.47, 2.5.1.49, 4.2.99.8
   O-Acetyl-L-serine + Reduced thioredoxin + Thiosulfate <-> Acetate + L-Cysteine + H+ + Sulfite + Oxidized thioredoxin  (cytosol)
   Genes: KRM69397_1

3. Cysteine Desulfhydrase (CYSDS), EC 4.4.1.8
   L-Cysteine + H2O -> Hydrogen sulfide + Ammonium + Pyruvate  (cytosol)
   Genes: KRM69798_1

4. Cysteine synthase (CYSS), EC 2.5.1.65
   O-Acetyl-L-serine + Hydrogen sulfide -> Acetate + L-Cysteine + H+  (cytosol)
   Genes: KRM69397_1 or KRM69797_1

5. Cysteine desulfurase (CYSDSF)
   L-Cysteine -> L-Alanine + Sulfur  (cytosol)
   Genes: KRM70839_1

6. Cysteine synthase (CYSS_2), EC 2.5.1.47, 2.5.1.65
   O-Acetyl-L-serine + Hydrogen sulfide -> Acetate + L-Cysteine  (cytosol)
   Genes: KRM69397_1

7. Sulfate adenyltransferase (SADT2), EC 2.7.7.4
   ATP + GTP + H2O + Sulfate -> Adenosine 5'-phosphosulfate + GDP + Phosphate + Diphosphate  (cytosol)
   Genes: KRM70987_1

8. Adenylyl-sulfate kinase (ADSK), EC 2.7.1.25
   Adenosine 5'-phosphosulfate + ATP -> ADP + H+ + 3'-Phosphoadenylyl sulfate  (cytosol)
   Genes: KRM68442_1

9. Phosphoadenylyl-sulfate reductase (thioredoxin) (PAPSR), EC 1.8.4.8
   3'-Phosphoadenylyl sulfate + Reduced thioredoxin -> 2 H+ + Adenosine 3',5'-bisphosphate + Sulfite + Oxidized thioredoxin  (cytosol)
   Genes: KRM70168_1

10. 3',5'-bisphosphate nucleotidase (BPNT), EC 3.1.3.7
   H2O + Adenosine 3',5'-bisphosphate -> AMP + Phosphate  (cytosol)

11. Serine O-acetyltransferase (SERAT), EC 2.3.1.30
   Acetyl-CoA + L-Serine <-> O-Acetyl-L-serine + Coenzyme A  (cytosol)
   Genes: KRM68725_1

12. O-acetyl-L-serine sulfhydrylase (SLCYSS), EC 2.5.1.47
   O-Acetyl-L-serine + Thiosulfate -> Acetate + S-Sulfo-L-cysteine  (cytosol)
   Genes: KRM68977_1 or KRM69397_1

Genes: KRM68442_1, KRM69397_1, KRM68007_1, KRM70839_1, KRM69798_1, KRM69797_1, KRM70168_1, KRM70987_1, KRM68725_1, KRM68977_1